Glycolysis / Gluconeogenesis in Homo sapiens
Subsystem of SR (SysBioChalmers/EnzymeConstrained_humanModels), a genome-scale metabolic model of Homo sapiens. It holds 38 reactions and 47 genes.

- ethanol + NAD+ -> acetaldehyde + H+ + NADH in the cytosol. HMR_3905 (EC 1.1.1.1, 1.1.1.71), encoded by PTGR3 or ADH5. PMID 10868354, 12491384, 12818203, 14674758, 15289102, 15299346, 15327949, 15682493, 15713978.
- acetaldehyde + H2O + NADP+ -> acetate + 2 H+ + NADPH in the cytosol. HMR_4283 (EC 1.2.1.5), encoded by ALDH1A3. PMID 16411662, 2060039, 7779080, 8155713, 8605195, 9228057.
- acetate + ATP + CoA -> acetyl-CoA + AMP + PPi in the cytosol. HMR_4097 (EC 6.2.1.1), encoded by ACSS2. PMID 10843999, 11150295, 2884217, 4737256, 5995.
- acetate + ATP + H+ -> acetyl adenylate + PPi in the cytosol. HMR_4133 (EC 6.2.1.1), encoded by ACSS2. PMID 10843999, 14086739, 238571, 2901103.
- acetyl adenylate + CoA -> acetyl-CoA + AMP + H+ in the cytosol. HMR_4108 (EC 6.2.1.1), encoded by ACSS2. PMID 10843999, 14086739, 238571, 2901103.
- ethanol + NADP+ -> acetaldehyde + H+ + NADPH in the cytosol. HMR_3907 (EC 1.1.1.2), encoded by AKR1A1.
- H+ + NADH + pyruvate <-> L-lactate + NAD+ in the peroxisome. HMR_4281 (EC 1.1.1.27), encoded by LDHB or LDHA or UEVLD. PMID 12042361, 17045662, 7449128, 9927705.
- acetaldehyde + H2O + NAD+ -> acetate + 2 H+ + NADH in the mitochondria. HMR_8357 (EC 1.2.1.3), encoded by ALDH3A2 or ALDH1B1 or ALDH9A1.
- acetate + ATP + CoA -> acetyl-CoA + AMP + PPi in the mitochondria. HMR_4099 (EC 6.2.1.1), encoded by ACSS1. PMID 10843999, 11150295, 2884217, 4737256, 5995.
- H2O + methylglyoxal + NADP+ -> 2 H+ + NADPH + pyruvate in the cytosol. HMR_4360 (EC 1.2.1.49), encoded by PTGR3. PMID 20958, 4383524, 4391087, 6014, 7107625, 7107626, 7144586, 7763257, 7993370.
- H+ + NADH + pyruvate <-> L-lactate + NAD+ in the cytosol. HMR_4388 (EC 1.1.1.27), encoded by LDHB or LDHA or UEVLD. PMID 12042361, 17045662, 7449128, 9927705.
- 2-phospho-D-glycerate <-> H2O + PEP in the cytosol. HMR_4363 (EC 4.2.1.11), encoded by ENO1 or ENO3 or ENO2. PMID 3536714, 7357031.
- ADP + H+ + PEP -> ATP + pyruvate in the cytosol. HMR_4358 (EC 2.7.1.40), encoded by PKM or HCN3. PMID 1009117, 7154942.
- 2-phospho-D-glycerate <-> 3-phospho-D-glycerate in the cytosol. HMR_4365 (EC 5.4.2.11), encoded by PGAM1 or BPGM. PMID 2840859, 6322090, 9688259.
- 1,3-bisphospho-D-glycerate + ADP <-> 3-phospho-D-glycerate + ATP in the cytosol. HMR_4368 (EC 2.7.2.3), encoded by PGK1 or MIA3. PMID 367367, 4203909.
- 1,3-bisphospho-D-glycerate + H2O -> 3-phospho-D-glycerate + H+ + Pi in the cytosol. HMR_4370 (EC 3.6.1.7), encoded by ACYP1 or ACYP2.
- 1,3-bisphospho-D-glycerate -> 2,3-bisphospho-D-glycerate + H+ in the cytosol. HMR_4371 (EC 5.4.2.1, 5.4.2.4), encoded by PGAM1 or BPGM.
- 2,3-bisphospho-D-glycerate + H2O -> 3-phospho-D-glycerate + Pi in the cytosol. HMR_4372 (EC 3.1.3.13), encoded by BPGM.
- 1,3-bisphospho-D-glycerate + H+ + NADH <-> GAP + NAD+ + Pi in the cytosol. HMR_4373 (EC 1.2.1.12), encoded by GAPDH. PMID 12027953, 14993695, 3370218, 7144574.
- DHAP + GAP <-> fructose-1,6-bisphosphate in the cytosol. HMR_4375 (EC 4.1.2.13), encoded by ALDOC or ALDOA or LOC112694756. PMID 10641038, 10797566, 12417303, 12676688, 1392515, 2752067.
- DHAP <-> GAP in the cytosol. HMR_4391 (EC 5.3.1.1), encoded by TPI1. PMID 1168838, 15262334, 15522269, 1959537, 2339591.
- glucose-1-phosphate <-> glucose-6-phosphate in the cytosol. HMR_4396 (EC 5.4.2.2, 5.4.2.5, 5.4.2.6, 5.2.2.2), encoded by PGM1 or PGM2. PMID 600270.
- fructose-6-phosphate <-> glucose-6-phosphate in the cytosol. HMR_4381 (EC 5.3.1.9), encoded by GPI. PMID 2272676, 2843500.
- beta-D-glucose-6-phosphate <-> glucose-6-phosphate in the cytosol. Alpha-D-Glucose 6-Phosphate Ketol-Isomerase (EC 5.3.1.9), encoded by GPI.
- glucose-6-phosphate + H2O -> glucose + Pi in the endoplasmic reticulum. HMR_4521 (EC 3.1.3.9), encoded by G6PC3. PMID 12101013, 12485600, 1662952, 6291517, 6321405, 6935637.
- H+ + lipoamide + pyruvate -> CO2 + S-acetyldihydrolipoamide in the mitochondria. HMR_6410 (EC 1.2.4.1), encoded by PDHA1 and PDHB. PMID 18032470, 2323578, 2748588.
- CoA + S-acetyldihydrolipoamide -> acetyl-CoA + dihydrolipoamide in the mitochondria. HMR_6412 (EC 2.3.1.12), encoded by DLD and PDHA1 and DLAT and PDHB. PMID 12108679, 14741190.
- beta-D-glucose <-> glucose in the cytosol. HMR_7745 (EC 5.1.3.3), encoded by GALM.
- ATP + glucose -> ADP + glucose-6-phosphate + H+ in the cytosol. HMR_4394 (EC 2.7.1.1, 2.7.1.2, 2.7.1.147), encoded by HK1 or ADPGK or HK2. PMID 16906315, 7061426, 7150652, 8717435.
- ATP + beta-D-glucose -> ADP + beta-D-glucose-6-phosphate + H+ in the cytosol. HMR_7746 (EC 2.7.1.1, 2.7.1.2), encoded by HK1 or HK2.
- beta-D-glucose-6-phosphate <-> fructose-6-phosphate in the cytosol. Beta-D-Glucose 6-Phosphate Ketol-Isomerase (EC 5.3.1.9), encoded by GPI.
- ATP + fructose-6-phosphate -> ADP + fructose-1,6-bisphosphate + H+ in the cytosol. HMR_4379 (EC 2.7.1.11), encoded by PFKP or PFKL or PFKM. PMID 12049998, 5667967.
- fructose-6-phosphate + UTP -> fructose-1,6-bisphosphate + H+ + UDP in the cytosol. HMR_4301 (EC 2.7.1.11), encoded by PFKP or PFKL or PFKM or CFAP410. PMID 11945275, 4276999.
- ADP + beta-D-glucose -> AMP + beta-D-glucose-6-phosphate + H+ in the cytosol. HMR_7747 (EC 2.7.1.147), encoded by ADPGK.
- ethanol + H2O2 -> acetaldehyde + 2 H2O in the peroxisome. HMR_8360 (EC 1.11.1.6), encoded by CAT.
- ethanol + H+ + NADPH + O2 -> acetaldehyde + 2 H2O + NADP+ in the cytosol. HMR_8757, encoded by CYP2E1.
- FAD [mitochondria] + sn-glycerol-3-phosphate [cytosol] -> DHAP [cytosol] + FADH2 [mitochondria]. Glycerol-3-Phosphate Dehydrogenase (FAD), Mitochondrial (EC 1.1.99.5), encoded by GPD2. PMID 11385633, 8549872.
- DHAP + erythrose-4-phosphate -> sedoheptulose-1,7-bisphosphate in the cytosol. HMR_4355 (EC 4.1.2.13), encoded by ALDOC or ALDOA or LOC112694756. PMID 10214945, 2198022, 4052378, 4084320, 6952783.

Genes: PTGR3, ADH5, AKR1A1, ACSS2, ACSS1, LDHB, LDHA, UEVLD, ALDH1A3, ALDH3A2, ALDH1B1, ALDH9A1, PFKP, PFKL, PFKM, CFAP410, ALDOC, ALDOA, LOC112694756, PKM, HCN3, ENO1, ENO3, ENO2, PGAM1, BPGM, PGK1, MIA3, ACYP1, ACYP2, GAPDH, GPI, TPI1, HK1, ADPGK, HK2, PGM1, PGM2, G6PC3, PDHA1, PDHB, DLD, DLAT, GALM, CAT, CYP2E1, GPD2